Cysteine and methionine metabolism in Lactococcus lactis
Subsystem of 1358.0 (lanl/friendlyNets), a genome-scale metabolic model of Lactococcus lactis. It holds 19 reactions and 15 genes.
The model file names no subsystems; reactions are grouped by the subsystem or pathway that their identifiers have in BiGG, VMH, KEGG or MetaCyc, so a group may be only a fragment of its pathway.

reaction | equation | compartment | EC | gene rule | PMID
rxn00423_c0: acetyl-CoA:L-serine O-acetyltransferase | Acetyl-CoA + L-Serine -> CoA + O-Acetyl-L-serine | cytosol | 2.3.1.30 | WP_003132365.1 | -
rxn00649_c0: O3-acetyl-L-serine:hydrogen-sulfide 2-amino-2-carboxyethyltransferase | H2S + O-Acetyl-L-serine -> Acetate + L-Cysteine | cytosol | 2.5.1.47, 2.5.1.65 | WP_003131750.1 or WP_058204179.1 | -
rxn02302_c0: O-Acetyl-L-homoserine succinate-lyase (adding cysteine) | L-Cysteine + O-Acetyl-L-homoserine <-> Acetate + H+ + Cystathionine | cytosol | 2.5.1.48 | WP_081041879.1 | -
rxn28338_c0: RXN-721 | L-Cysteine + O-Acetyl-L-homoserine <-> (2R)-2-azaniumyl-4-{[(2R)-2-azaniumyl-2-carboxylatoethyl]sulfanyl}butanoate + Acetate + H+ | cytosol | - | WP_081041879.1 | -
rxn15395_c0: O-Succinyl-L-homoserine succinate-lyase (adding cysteine) | L-Cysteine + O-Succinyl-L-homoserine <-> Succinate + H+ + (2R)-2-azaniumyl-4-{[(2R)-2-azaniumyl-2-carboxylatoethyl]sulfanyl}butanoate | cytosol | 2.5.1.48, 4.2.99.9 | WP_081041879.1 or WP_033900272.1 | -
rxn00566_c0: L-Cysteine hydrogen-sulfide-lyase (deaminating; pyruvate-forming) | H2O + L-Cysteine -> NH3 + Pyruvate + H+ + H2S | cytosol | 4.1.99.1, 4.4.1.1, 4.4.1.28 | WP_010905558.1 | -
rxn05957_c0: O4-succinyl-L-homoserine:hydrogen sulfide S-(3-amino-3-carboxypropyl)transferase | O-Succinyl-L-homoserine + H2S -> Succinate + Homocysteine | cytosol | 2.5.1.-, 2.5.1.48 | WP_081041879.1 or WP_033900272.1 | -
rxn03052_c0: 5-Methyltetrahydropteroyltri-L-glutamate:L-homocysteine S-methyltransferase | Homocysteine + 5-Methyltetrahydropteroyltri-L-glutamate <-> L-Methionine + Tetrahydropteroyltri-L-glutamate | cytosol | 2.1.1.14 | WP_038603450.1 | -
rxn00126_c0: ATP:L-methionine S-adenosyltransferase | H2O + ATP + L-Methionine -> Phosphate + PPi + S-Adenosyl-L-methionine + H+ | cytosol | 2.5.1.6 | WP_129881090.1 | -
rxn06077_c0: L-methionine:oxidized-thioredoxin S-oxidoreductase | H2O + L-Methionine + trdox <-> L-Methionine S-oxide + trdrd | cytosol | 1.8.4.13, 1.8.4.14 | WP_129881198.1 or WP_033900789.1 or WP_003130680.1 | -
rxn06078_c0: O-acetyl-L-homoserine acetate-lyase (L-homocysteine forming) | O-Acetyl-L-homoserine + H2S2O3 + trdrd -> Acetate + H+ + Sulfite + Homocysteine + trdox | cytosol | - | WP_033900272.1 | -
rxn00141_c0: S-Adenosyl-L-homocysteine hydrolase | H2O + S-Adenosyl-homocysteine <-> Homocysteine + Adenosine | cytosol | 3.3.1.1 | WP_129881094.1 | -
rxn00693_c0: 5-Methyltetrahydrofolate:L-homocysteine S-methyltransferase | Homocysteine + 5-Methyltetrahydrofolate -> L-Methionine + Tetrahydrofolate | cytosol | 2.1.1.13 | - | -
rxn00952_c0: O-acetyl-L-homoserine:hydrogen sulfide S-(3-amino-3-carboxypropyl)transferase | H2S + O-Acetyl-L-homoserine -> Acetate + Homocysteine | cytosol | 2.5.1.49, 4.2.99.10 | WP_033900272.1 | -
rxn00647_c0: L-Cysteine:2-oxoglutarate aminotransferase | 2-Oxoglutarate + L-Cysteine <-> Mercaptopyruvate + L-Glutamate | cytosol | 2.6.1.1, 2.6.1.3 | WP_003130293.1 | -
rxn01021_c0: Methylthioadenosine methylthioribohydrolase | 5-Methylthioadenosine + H2O <-> Adenine + 5-Methylthio-D-ribose | cytosol | 3.2.2.16, 3.2.2.9 | WP_017864968.1 and WP_017864968.1 | -
rxn00143_c0: S-Adenosyl-L-homocysteine homocysteinylribohydrolase | H2O + S-Adenosyl-homocysteine <-> Adenine + S-Ribosylhomocysteine | cytosol | 3.2.2.9 | WP_017864968.1 | -
rxn01304_c0: Succinyl-CoA:L-homoserine O-succinyltransferase | Succinyl-CoA + L-Homoserine -> CoA + O-Succinyl-L-homoserine | cytosol | 2.3.1.46 | WP_012898460.1 | -
rxn00740_c0: O-Succinyl-L-homoserine succinate-lyase (deaminating; 2-oxobutanoate-forming) | H2O + O-Succinyl-L-homoserine -> NH3 + Succinate + H+ + 2-Oxobutyrate | cytosol | 2.5.1.48, 4.3.1.- | WP_081041879.1 | -